Glycolysis / gluconeogenesis in Saccharomyces cerevisiae S288C
Subsystem of Model Exported from COBRA Toolbox (hongzhonglu/yeast_GEM_multi_omics_analysis), a genome-scale metabolic model of Saccharomyces cerevisiae S288C. It holds 26 reactions and 42 genes.

1. mitochondrial alcohol dehydrogenase
   acetaldehyde + H+ + NADH -> ethanol + NAD  (cytoplasm)
   Genes: ADH4 [YGL256W] or ADH3 [YMR083W]

2. aldehyde dehydrogenase (acetylaldehyde, NAD)
   acetaldehyde + H2O + NAD -> acetate + 2 H+ + NADH  (cytoplasm)
   Genes: ALD4 [YOR374W]

3. D-fructose 1-phosphate D-glyceraldehyde-3-phosphate-lyase
   D-fructose 1-phosphate <-> D-glyceraldehyde + dihydroxyacetone phosphate  (cytoplasm)
   Genes: FBA1 [YKL060C]

4. fructose-bisphosphate aldolase
   D-fructose 1,6-bisphosphate <-> dihydroxyacetone phosphate + glyceraldehyde 3-phosphate  (cytoplasm)
   Genes: FBA1 [YKL060C]

5. sedoheptulose 1,7-bisphosphate D-glyceraldehyde-3-phosphate-lyase
   sedoheptulose 1,7-bisphosphate <-> D-erythrose 4-phosphate + dihydroxyacetone phosphate  (cytoplasm)
   Genes: FBA1 [YKL060C]

6. triose-phosphate isomerase
   dihydroxyacetone phosphate <-> glyceraldehyde 3-phosphate  (cytoplasm)
   Genes: TPI1 [YDR050C]

7. glyceraldehyde-3-phosphate dehydrogenase
   glyceraldehyde 3-phosphate + NAD + phosphate <-> 1,3-bisphospho-D-glycerate + H+ + NADH  (cytoplasm)
   Genes: TDH3 [YGR192C] or TDH1 [YJL052W] or TDH2 [YJR009C]

8. diphosphoglyceromutase
   1,3-bisphospho-D-glycerate <-> 2,3-bisphospho-D-glyceric acid + H+  (cytoplasm)
   Genes: GPM1 [YKL152C]

9. phosphoglycerate kinase
   1,3-bisphospho-D-glycerate + ADP <-> 3-phosphonato-D-glycerate(3-) + ATP  (cytoplasm)
   Genes: PGK1 [YCR012W]

10. phosphoglycerate mutase
   3-phosphonato-D-glycerate(3-) <-> 2-phospho-D-glyceric acid  (cytoplasm)
   Genes: YOR283W or GPM1 [YKL152C]

11. enolase
   2-phospho-D-glyceric acid <-> H2O + phosphoenolpyruvate  (cytoplasm)
   Genes: ERR2 [YPL281C] or ENO1 [YGR254W] or ENO2 [YHR174W] or ERR3 [YMR323W] or ERR1 [YOR393W]

12. pyruvate kinase
   ADP + H+ + phosphoenolpyruvate -> ATP + pyruvate  (cytoplasm)
   Genes: CDC19 [YAL038W] or PYK2 [YOR347C]

13. pyruvate decarboxylase
   H+ + pyruvate -> acetaldehyde + CO2  (cytoplasm)
   Genes: PDC6 [YGR087C] or PDC1 [YLR044C] or PDC5 [YLR134W]

14. aldehyde dehydrogenase (acetaldehyde, NADP)
   acetaldehyde + H2O + NADP(+) -> acetate + 2 H+ + NADPH  (cytoplasm)
   Genes: ALD6 [YPL061W]

15. pyruvate decarboxylase (acetoin-forming)
   acetaldehyde + H+ + pyruvate -> (R)-acetoin + CO2  (cytoplasm)
   Genes: PDC6 [YGR087C] or PDC1 [YLR044C] or PDC5 [YLR134W]

16. alcohol dehydrogenase, (acetaldehyde to ethanol)
   acetaldehyde + H+ + NADH -> ethanol + NAD  (cytoplasm)
   Genes: ADH5 [YBR145W] or ADH1 [YOL086C]

17. acetaldehyde dehydrogenase
   acetaldehyde + H2O + NAD -> acetate + 2 H+ + NADH  (cytoplasm)
   Genes: HFD1 [YMR110C] or ALD2 [YMR170C] or ALD5 [YER073W] or ALD4 [YOR374W]
   Note: MetaNetX ID curated (PR #220) | KEGG ID curated (PR #220) | model.S(601,851) curated (PR #222)

18. hexokinase (D-fructose:ATP)
   ATP + D-fructose -> ADP + D-fructose 6-phosphate + H+  (cytoplasm)
   Genes: NGK1 [YLR446W] or HXK1 [YFR053C] or HXK2 [YGL253W]

19. glucose-6-phosphate isomerase
   D-glucose 6-phosphate <-> D-fructose 6-phosphate  (cytoplasm)
   Genes: PGI1 [YBR196C]
   Note: alternative MetaNetX ID MNXR130328 (PR #220)

20. phosphofructokinase
   ATP + D-fructose 6-phosphate -> ADP + D-fructose 1,6-bisphosphate + H+  (cytoplasm)
   Genes: PFK1 [YGR240C] and PFK2 [YMR205C]

21. hexokinase (D-glucose:ATP)
   ATP + D-glucose -> ADP + D-glucose 6-phosphate + H+  (cytoplasm)
   Genes: NGK1 [YLR446W] or GLK1 [YCL040W] or HXK1 [YFR053C] or HXK2 [YGL253W] or EMI2 [YDR516C]

22. hexokinase (D-mannose:ATP)
   ATP + D-mannose -> ADP + D-mannose 6-phosphate + H+  (cytoplasm)
   Genes: NGK1 [YLR446W] or HXK1 [YFR053C] or HXK2 [YGL253W]

23. pyruvate dehydrogenase
   CoA + NAD + pyruvate -> acetyl-CoA + CO2 + NADH  (cytoplasm)
   Genes: PDB1 [YBR221C] and PDA1 [YER178W] and LPD1 [YFL018C] and PDX1 [YGR193C] and LAT1 [YNL071W]

24. alpha-D-Glucose 6-phosphate ketol-isomerase
   alpha-D-Glucose 6-phosphate <-> beta-D-Glucose 6-phosphate  (cytoplasm)
   Genes: YMR099C
   Note: added after new annotation (PR #142)

25. phosphofructokinase (s7p)
   ATP + sedoheptulose 7-phosphate -> ADP + H+ + sedoheptulose 1,7-bisphosphate  (cytoplasm)
   Genes: PFK1 [YGR240C] and PFK2 [YMR205C]

26. sedoheptulose bisphosphatase
   H2O + sedoheptulose 1,7-bisphosphate -> phosphate + sedoheptulose 7-phosphate  (cytoplasm)
   Genes: SHB17 [YKR043C]
   Note: model.S(610,855) curated (PR #222)